Vitamin B6 metabolism in Neisseria meningitidis
Subsystem of 487.517 (emmamglass/PATHGENN), a genome-scale metabolic model of Neisseria meningitidis. It holds 9 reactions and 7 genes.
The model file names no subsystems; reactions are grouped by the subsystem or pathway that their identifiers have in BiGG, VMH, KEGG or MetaCyc, so a group may be only a fragment of its pathway.
The model names genes by KEGG entries, such as mpli:E1742_13285. These are probably homologs, not this organism's own genes.

1. 1.4.3.5 (Plastidal) (rxn31960_c)
   Pyridoxamine phosphate + H2O + O2 → NH3 + Pyridoxal phosphate + H2O2  (cytosol)
   Genes: mpli:E1742_13285 or nmp:NMBB_1506

2. Pyridoxine:oxygen oxidoreductase (deaminating) (rxn01252_c), EC 1.1.3.12, 1.4.3.5
   Pyridoxol + O2 → Pyridoxal + H2O2  (cytosol)
   Genes: mpli:E1742_13285 or nmp:NMBB_1506

3. Pyridoxamine:oxygen oxidoreductase (deaminating) (rxn01251_c), EC 1.4.3.5
   PM + H2O + O2 → NH3 + H2O2 + Pyridoxal  (cytosol)
   Genes: mpli:E1742_13285 or nmp:NMBB_1506

4. O-Phospho-4-hydroxy-L-threonine phospho-lyase (adding water) (rxn03446_c), EC 4.2.3.1
   4-(Phosphonooxy)-threonine + H2O → 4-Hydroxy-L-threonine + Phosphate  (cytosol)
   Genes: nmw:NMAA_0976

5. O-Phospho-4-hydroxy-L-threonine:2-oxoglutarate aminotransferase (rxn03445_c), EC 2.6.1.52
   4-(Phosphonooxy)-threonine + 2-Oxoglutarate ⇌ 2-Oxo-3-hydroxy-4-phosphobutanoate + L-Glutamate  (cytosol)
   Genes: nme:NMB1640

6. NAD-dependent threonine 4-phosphate dehydrogenase (rxn03951_c), EC 1.1.1.262
   NAD + 4-(Phosphonooxy)-threonine ⇌ 2-Amino-3-oxo-4-phosphonooxybutyrate + NADH + H+  (cytosol)
   Genes: nma:NMA0072

7. rxn05116 (rxn05116_c)
   H+ + 2-Amino-3-oxo-4-phosphonooxybutyrate → CO2 + 3-Amino-2-oxopropyl phosphate  (cytosol)
   Genes: nma:NMA0072

8. pyridoxine 5'-phosphate synthase (rxn04070_c), EC 2.6.99.2
   3-Amino-2-oxopropyl phosphate + 1-deoxy-D-xylulose5-phosphate → 2 H2O + H+ + Pyridoxine phosphate + Phosphate  (cytosol)
   Genes: ctt:CtCNB1_0984 or nma:NMA2037

9. 1.4.3.5 (Plastidal) (rxn38693_c)
   O2 + Pyridoxine phosphate → Pyridoxal phosphate + H2O2  (cytosol)
   Genes: mpli:E1742_13285 or nmp:NMBB_1506

Genes: ctt:CtCNB1_0984, nma:NMA2037, mpli:E1742_13285, nmp:NMBB_1506, nmw:NMAA_0976, nme:NMB1640, nma:NMA0072